Folate biosynthesis in Streptomyces albus J1074
Subsystem of Path2Models BMID000000142451, a genome-scale metabolic model of Streptomyces albus J1074. It holds 15 reactions and 14 genes.
The model assigns no subsystems; reactions are grouped by the KEGG pathway of their KEGG reaction, so a group may be only a fragment of its pathway. Arrows are two-way because the pipeline did not curate directions.

- chorismate(2-) + L-glutamine zwitterion <-> 4-amino-4-deoxychorismate(1-) + L-glutamate in the intracellular. chorismate:L-glutamine aminotransferase (EC 2.6.1.85), encoded by XNR_5308 or XNR_5862.
- Tetrahydrofolyl-[Glu](n) + ATP + L-glutamate <-> Tetrahydrofolyl-[Glu](n) + ADP + phosphate in the intracellular. Tetrahydrofolyl-[Glu](n):L-glutamate gamma-ligase (ADP-forming) (EC 6.3.2.17), encoded by XNR_4331.
- ATP + (6S)-5,6,7,8-tetrahydrofolate + L-glutamate <-> a tetrahydrofolate-glutamate + ADP + phosphate in the intracellular. Tetrahydrofolate:L-glutamate gamma-ligase (ADP-forming) (EC 6.3.2.17), encoded by XNR_4331.
- H(+) + dihydrofolate(2-) + ADP + phosphate <-> ATP + L-glutamate + 7,8-dihydropteroate in the intracellular. 7,8-dihydropteroate:L-glutamate ligase (ADP-forming) (EC 6.3.2.12, 6.3.2.17), encoded by XNR_4331.
- 2-Amino-4-hydroxy-6-hydroxymethyl-7,8-dihydropteridine diphosphate + 4-aminobenzoate <-> diphosphate(3-) + 7,8-dihydropteroate in the intracellular. 2-amino-4-hydroxy-6-hydroxymethyl-7,8-dihydropteridine-diphosphate:4-aminobenzoate 2-amino-4-hydroxydihydropteridine-6-methenyltransferase (EC 2.5.1.15), encoded by XNR_1663 or XNR_3436.
- H2O + 7,8-dihydropteroate <-> 4-aminobenzoate + 2-amino-6-(hydroxymethyl)-7,8-dihydropteridin-4-ol in the intracellular. 2-amino-4-hydroxy-6-hydroxymethyl-7,8-dihydropteridine:4-aminobenzoate 2-amino-4-hydroxydihydropteridine-6-methenyltransferase (EC 2.5.1.15), encoded by XNR_1663 or XNR_3436.
- H(+) + 2-Amino-4-hydroxy-6-hydroxymethyl-7,8-dihydropteridine diphosphate + AMP <-> ATP + 2-amino-6-(hydroxymethyl)-7,8-dihydropteridin-4-ol in the intracellular. ATP:2-amino-4-hydroxy-6-hydroxymethyl-7,8-dihydropteridine 6'-pyrophosphotransferase (EC 2.7.6.3), encoded by XNR_3433.
- 7,8-dihydroneopterin <-> glycolaldehyde + 2-amino-6-(hydroxymethyl)-7,8-dihydropteridin-4-ol in the intracellular. 2-amino-4-hydroxy-6-(D-erythro-1,2,3-trihydroxypropyl)-7,8-dihydropteridine glycolaldehyde-lyase (EC 4.1.2.25), encoded by XNR_3434.
- H2O + GTP <-> diphosphate(3-) + cyclic pyranopterin monophosphate hydrate in the intracellular. GTP 8,9-lyase (cyclic pyranopterin monophosphate-forming) (EC 4.1.99.18), encoded by XNR_2127 or XNR_4999.
- cyclic pyranopterin monophosphate hydrate + 2 a sulfur acceptor <-> Molybdopterin in the intracellular. R09395, encoded by XNR_1602.
- H(+) + H2O + 7,8-dihydroneopterin 3'-triphosphate(4-) <-> 2,5-Diamino-6-(5'-triphosphoryl-3',4'-trihydroxy-2'-oxopentyl)- amino-4-oxopyrimidine in the intracellular. 2-Amino-4-hydroxy-6-(erythro-1,2,3-trihydroxypropyl) dihydropteridine triphosphate hydrolase (EC 3.5.4.16), encoded by XNR_3431.
- H(+) + triaminopyrimidine triphosphate <-> 2,5-Diamino-6-(5'-triphosphoryl-3',4'-trihydroxy-2'-oxopentyl)- amino-4-oxopyrimidine in the intracellular. 2,5-Diaminopyrimidine nucleoside triphosphate mutase (EC 3.5.4.16), encoded by XNR_3431.
- H(+) + H2O + GTP <-> Formamidopyrimidine nucleoside triphosphate in the intracellular. GTP 8,9-hydrolase (EC 3.5.4.16), encoded by XNR_3431.
- H2O + Formamidopyrimidine nucleoside triphosphate <-> 2 H(+) + formate + triaminopyrimidine triphosphate in the intracellular. formamidopyrimidine nucleoside triphosphate amidohydrolase (EC 3.5.4.16), encoded by XNR_3431.
- 3 H2O + 7,8-dihydroneopterin 3'-triphosphate(4-) <-> 2 H(+) + 3 phosphate + 7,8-dihydroneopterin in the intracellular. 2-Amino-4-hydroxy-6-(erythro-1,2,3-trihydroxypropyl) dihydropteridine triphosphate phosphohydrolase (alkaline optimum) (EC 3.1.3.1), encoded by XNR_0875 or XNR_4811 or XNR_5542.